One subsystem of SRR9275343.asm1 (Gibbons-Lab/2021_microbiome_course_data), a genome-scale metabolic model of an organism or community that the file does not name: 6 reactions and 11 genes.
The model file names no subsystems; reactions are grouped by the subsystem or pathway that their identifiers have in BiGG, VMH, KEGG or MetaCyc, so a group may be only a fragment of its pathway.

- 4-Aminobutanoate [periplasm] + ATP [cytosol] + H2O [cytosol] → 4-Aminobutanoate [cytosol] + ADP [cytosol] + H+ [cytosol] + Phosphate [cytosol]. GABA transport via ABC system  periplasm, encoded by k79_63_284.
- L-alanine-L-glutamate [periplasm] + ATP [cytosol] + H2O [cytosol] → L-alanine-L-glutamate [cytosol] + ADP [cytosol] + H+ [cytosol] + Phosphate [cytosol]. L Alaninylglutamate  LalaLglu  transport via ABC system  periplasm, encoded by (k79_2_128 and k79_49_21 and k79_61_348 and k79_61_349) or (k79_2_128 and k79_49_21 and k79_61_348 and k79_61_349 and k79_61_352).
- ATP [cytosol] + L-Carnosine [periplasm] + H2O [cytosol] → ADP [cytosol] + L-Carnosine [cytosol] + H+ [cytosol] + Phosphate [cytosol]. Carnosine transport via ABC system  periplasm, encoded by (k79_2_128 and k79_49_21 and k79_61_348 and k79_61_349) or (k79_2_128 and k79_49_21 and k79_61_348 and k79_61_349 and k79_61_352).
- ATP [cytosol] + H2O [cytosol] + Phenylacetaldehyde [periplasm] → ADP [cytosol] + H+ [cytosol] + Phenylacetaldehyde [cytosol] + Phosphate [cytosol]. Phenylacetaldehyde transport via ABC system  periplasm, encoded by k79_5_14.
- ATP [cytosol] + H2O [cytosol] + Phenethylamine [periplasm] → ADP [cytosol] + H+ [cytosol] + Phenethylamine [cytosol] + Phosphate [cytosol]. Phenyl ethylamine transport via ABC system  periplasm, encoded by k79_5_14.
- ATP [cytosol] + H2O [cytosol] + Urea [periplasm] → ADP [cytosol] + H+ [cytosol] + Phosphate [cytosol] + Urea [cytosol]. Urea transport via ABC system (periplasm), encoded by (k79_23_25 and k79_23_26 and k79_23_28) or (k79_23_25 and k79_23_26 and k79_23_28 and k79_23_29). Rhea 32803, 32804; MetaNetX MNXR105155.

Genes: k79_63_284, k79_2_128, k79_49_21, k79_61_348, k79_61_349, k79_61_352, k79_5_14, k79_23_25, k79_23_26, k79_23_28, k79_23_29

Subsystem: Transport, ABC system